A KEGG organism pathway
Organism: Leisingera caerulea (Prokaryotes > Bacteria > Alphaproteobacteria > Leisingera) (part 2 of 8)
Genes are placed on KEGG's reference pathway by orthology. The organism may not use every step.

Reaction sequence 8
3. D-Fructose 6-phosphate <=> D-Fructose 1,6-bisphosphate. ATP + D-Fructose 6-phosphate <=> ADP + D-Fructose 1,6-bisphosphate (R00756, EC 2.7.1.11). Catalysed by 6-phosphofructokinase 2: K3721_21950.
4. D-Fructose 1,6-bisphosphate <=> Glycerone phosphate + D-Glyceraldehyde 3-phosphate (R01068, EC 4.1.2.13). Catalysed by fructose-bisphosphate aldolase, class I: K3721_05215.
5. Glycerone phosphate <=> D-Glyceraldehyde 3-phosphate. D-Glyceraldehyde 3-phosphate <=> Glycerone phosphate (R01015, EC 5.3.1.1). Catalysed by triosephosphate isomerase (TIM): tpiA (K3721_10660).
6. D-Glyceraldehyde 3-phosphate <=> 3-Phospho-D-glyceroyl phosphate. D-Glyceraldehyde 3-phosphate + Orthophosphate + NAD+ <=> 3-Phospho-D-glyceroyl phosphate + NADH + H+ (R01061, EC 1.2.1.12). Catalysed by glyceraldehyde 3-phosphate dehydrogenase (phosphorylating): gap (K3721_03785), gap (K3721_08050), K3721_13295.
7. 3-Phospho-D-glyceroyl phosphate <=> 3-Phospho-D-glycerate. ATP + 3-Phospho-D-glycerate <=> ADP + 3-Phospho-D-glyceroyl phosphate (R01512, EC 2.7.2.3). Catalysed by phosphoglycerate kinase: K3721_07870.
8. 3-Phospho-D-glycerate <=> 2-Phospho-D-glycerate. 2-Phospho-D-glycerate <=> 3-Phospho-D-glycerate (R01518, EC 5.4.2.12). Catalysed by 2,3-bisphosphoglycerate-independent phosphoglycerate mutase: gpmI (K3721_16570).
9. 2-Phospho-D-glycerate <=> Phosphoenolpyruvate. 2-Phospho-D-glycerate <=> Phosphoenolpyruvate + H2O (R00658, EC 4.2.1.11). Catalysed by enolase 1/2/3: eno (K3721_10100).
10. Phosphoenolpyruvate <=> Pyruvate. ATP + Pyruvate <=> ADP + Phosphoenolpyruvate (R00200, EC 2.7.1.40). Catalysed by pyruvate kinase: pyk (K3721_02550).

Reaction sequence 9
1. L-Aspartate <=> 4-Phospho-L-aspartate. ATP + L-Aspartate <=> ADP + 4-Phospho-L-aspartate (R00480, EC 2.7.2.4). Catalysed by aspartate kinase: K3721_04220, K3721_05475.
2. 4-Phospho-L-aspartate <=> L-Aspartate 4-semialdehyde. L-Aspartate 4-semialdehyde + Orthophosphate + NADP+ <=> 4-Phospho-L-aspartate + NADPH + H+ (R02291, EC 1.2.1.11). Catalysed by aspartate-semialdehyde dehydrogenase: K3721_16400.
3. L-Aspartate 4-semialdehyde <=> (2S,4S)-4-Hydroxy-2,3,4,5-tetrahydrodipicolinate. L-Aspartate 4-semialdehyde + Pyruvate <=> (2S,4S)-4-Hydroxy-2,3,4,5-tetrahydrodipicolinate + H2O (R10147, EC 4.3.3.7). Catalysed by 4-hydroxy-tetrahydrodipicolinate synthase: dapA (K3721_01990), K3721_20035.
4. (2S,4S)-4-Hydroxy-2,3,4,5-tetrahydrodipicolinate <=> 2,3,4,5-Tetrahydrodipicolinate. 2,3,4,5-Tetrahydrodipicolinate + NAD+ + H2O <=> (2S,4S)-4-Hydroxy-2,3,4,5-tetrahydrodipicolinate + NADH + H+ (R04198, EC 1.17.1.8). Catalysed by 4-hydroxy-tetrahydrodipicolinate reductase: dapB (K3721_00025). Alternatively: 2,3,4,5-Tetrahydrodipicolinate + NADP+ + H2O <=> (2S,4S)-4-Hydroxy-2,3,4,5-tetrahydrodipicolinate + NADPH + H+ (R04199, EC 1.17.1.8). Catalysed by 4-hydroxy-tetrahydrodipicolinate reductase: dapB.
5. 2,3,4,5-Tetrahydrodipicolinate <=> N-Succinyl-2-L-amino-6-oxoheptanedioate. Succinyl-CoA + 2,3,4,5-Tetrahydrodipicolinate + H2O <=> CoA + N-Succinyl-2-L-amino-6-oxoheptanedioate (R04365, EC 2.3.1.117). Catalysed by 2,3,4,5-tetrahydropyridine-2,6-dicarboxylate N-succinyltransferase: dapD (K3721_18500).
6. N-Succinyl-2-L-amino-6-oxoheptanedioate <=> N-Succinyl-LL-2,6-diaminoheptanedioate. N-Succinyl-LL-2,6-diaminoheptanedioate + 2-Oxoglutarate <=> N-Succinyl-2-L-amino-6-oxoheptanedioate + L-Glutamate (R04475, EC 2.6.1.17). Catalysed by acetylornithine/N-succinyldiaminopimelate aminotransferase: K3721_05025.
7. N-Succinyl-LL-2,6-diaminoheptanedioate <=> LL-2,6-Diaminoheptanedioate. N-Succinyl-LL-2,6-diaminoheptanedioate + H2O <=> Succinate + LL-2,6-Diaminoheptanedioate (R02734, EC 3.5.1.18). Catalysed by succinyl-diaminopimelate desuccinylase: dapE (K3721_18475).
8. LL-2,6-Diaminoheptanedioate <=> meso-2,6-Diaminoheptanedioate (R02735, EC 5.1.1.7). Catalysed by diaminopimelate epimerase: dapF (K3721_18115).
9. meso-2,6-Diaminoheptanedioate <=> L-Lysine. meso-2,6-Diaminoheptanedioate <=> L-Lysine + CO2 (R00451, EC 4.1.1.20). Catalysed by diaminopimelate decarboxylase: lysA (K3721_03335), K3721_14560.

Reaction sequence 10
1. Cob(II)yrinate a,c diamide <=> Adenosyl cobyrinate a,c diamide. 2 ATP + 2 Cob(II)yrinate a,c diamide + [Reduced NADPH---hemoprotein reductase] <=> 2 Triphosphate + 2 Adenosyl cobyrinate a,c diamide + [Oxidized NADPH---hemoprotein reductase] (R12184, EC 2.5.1.17). Catalysed by cob(I)alamin adenosyltransferase: K3721_01045; cob(I)alamin adenosyltransferase: cobO (K3721_12480).
2. Adenosyl cobyrinate a,c diamide <=> Adenosyl cobyrinate hexaamide. Adenosyl cobyrinate a,c diamide + 4 L-Glutamine + 4 ATP + 4 H2O <=> Adenosyl cobyrinate hexaamide + 4 L-Glutamate + 4 Orthophosphate + 4 ADP (R05225, EC 6.3.5.10). Catalysed by adenosylcobyric acid synthase: K3721_05145.
3. Adenosyl cobyrinate hexaamide <=> Adenosyl cobinamide. ATP + Adenosyl cobyrinate hexaamide + (R)-1-Aminopropan-2-ol <=> ADP + Orthophosphate + Adenosyl cobinamide (R07302, EC 6.3.1.10). Catalysed by cobalamin biosynthesis protein CobC: K3721_00800; adenosylcobinamide-phosphate synthase: cbiB (K3721_00795).
4. Adenosyl cobinamide <=> Adenosyl cobinamide phosphate. Adenosyl cobinamide + ATP <=> Adenosyl cobinamide phosphate + ADP (R05221, EC 2.7.1.156). Catalysed by adenosylcobinamide kinase / adenosylcobinamide-phosphate guanylyltransferase: cobU (K3721_15110). Alternatively: Adenosyl cobinamide + GTP <=> Adenosyl cobinamide phosphate + GDP (R06558, EC 2.7.1.156). Catalysed by adenosylcobinamide kinase / adenosylcobinamide-phosphate guanylyltransferase: cobU.
* Alternative to steps 3-4: Adenosyl cobyrinate hexaamide <=> Adenosyl cobinamide phosphate. Adenosyl cobyrinate hexaamide + D-1-Aminopropan-2-ol O-phosphate + ATP <=> Adenosyl cobinamide phosphate + ADP + Orthophosphate (R06529, EC 6.3.1.10). Catalysed by cobalamin biosynthesis protein CobC: K3721_00800; adenosylcobinamide-phosphate synthase: cbiB.
5. Adenosyl cobinamide phosphate <=> Adenosine-GDP-cobinamide. Adenosyl cobinamide phosphate + GTP <=> Adenosine-GDP-cobinamide + Diphosphate (R05222, EC 2.7.7.62). Catalysed by adenosylcobinamide kinase / adenosylcobinamide-phosphate guanylyltransferase: cobU.
6. New starting compound: Dimethylbenzimidazole <=> N1-(5-Phospho-alpha-D-ribosyl)-5,6-dimethylbenzimidazole. Nicotinate D-ribonucleotide + Dimethylbenzimidazole <=> Nicotinate + N1-(5-Phospho-alpha-D-ribosyl)-5,6-dimethylbenzimidazole + H+ (R04148, EC 2.4.2.21). Catalysed by nicotinate-nucleotide--dimethylbenzimidazole phosphoribosyltransferase: cobT (K3721_11890).
7. N1-(5-Phospho-alpha-D-ribosyl)-5,6-dimethylbenzimidazole <=> alpha-Ribazole. N1-(5-Phospho-alpha-D-ribosyl)-5,6-dimethylbenzimidazole + H2O <=> alpha-Ribazole + Orthophosphate (R04594, EC 3.1.3.73). Catalysed by alpha-ribazole phosphatase: K3721_15115.
8. Adenosine-GDP-cobinamide + alpha-Ribazole <=> Cobamide coenzyme. Cobamide coenzyme + GMP <=> Adenosine-GDP-cobinamide + alpha-Ribazole (R05223, EC 2.7.8.26). Catalysed by adenosylcobinamide-GDP ribazoletransferase: K3721_11895.

Reaction sequence 11
1. Malonyl-[acyl-carrier protein] <=> Malonyl-[acp] methyl ester. S-Adenosyl-L-methionine + Malonyl-[acyl-carrier protein] <=> S-Adenosyl-L-homocysteine + Malonyl-[acp] methyl ester (R09543, EC 2.1.1.197). Catalysed by malonyl-CoA O-methyltransferase: bioC (K3721_11770).
2. Malonyl-[acp] methyl ester <=> 3-Ketoglutaryl-[acp] methyl ester. Malonyl-[acp] methyl ester + Malonyl-[acyl-carrier protein] <=> 3-Ketoglutaryl-[acp] methyl ester + CO2 + Acyl-carrier protein (R10115, EC 2.3.1.179, 2.3.1.41). Catalysed by 3-oxoacyl-[acyl-carrier-protein] synthase I: fabB; 3-oxoacyl-[acyl-carrier-protein] synthase II: fabF.
3. 3-Ketoglutaryl-[acp] methyl ester <=> 3-Hydroxyglutaryl-[acp] methyl ester. 3-Ketoglutaryl-[acp] methyl ester + NADPH + H+ <=> 3-Hydroxyglutaryl-[acp] methyl ester + NADP+ (R10116, EC 1.1.1.100). Catalysed by 3-oxoacyl-[acyl-carrier protein] reductase: fabG, K3721_10995, K3721_11250, K3721_16705.
4. 3-Hydroxyglutaryl-[acp] methyl ester <=> Enoylglutaryl-[acp] methyl ester. 3-Hydroxyglutaryl-[acp] methyl ester <=> Enoylglutaryl-[acp] methyl ester + H2O (R10117, EC 4.2.1.59). Catalysed by 3-hydroxyacyl-[acyl-carrier-protein] dehydratase: fabZ.
5. Enoylglutaryl-[acp] methyl ester <=> Glutaryl-[acp] methyl ester. Enoylglutaryl-[acp] methyl ester + NADPH + H+ <=> Glutaryl-[acp] methyl ester + NADP+ (R10118, EC 1.3.1.10). Catalysed by enoyl-[acyl-carrier protein] reductase I: K3721_02375, fabI.
6. Glutaryl-[acp] methyl ester <=> 3-Ketopimeloyl-[acp] methyl ester. Glutaryl-[acp] methyl ester + Malonyl-[acyl-carrier protein] <=> 3-Ketopimeloyl-[acp] methyl ester + CO2 + Acyl-carrier protein (R10119, EC 2.3.1.179, 2.3.1.41). Catalysed by 3-oxoacyl-[acyl-carrier-protein] synthase I: fabB; 3-oxoacyl-[acyl-carrier-protein] synthase II: fabF.
7. 3-Ketopimeloyl-[acp] methyl ester <=> 3-Hydroxypimeloyl-[acp] methyl ester. 3-Ketopimeloyl-[acp] methyl ester + NADPH + H+ <=> 3-Hydroxypimeloyl-[acp] methyl ester + NADP+ (R10120, EC 1.1.1.100). Catalysed by 3-oxoacyl-[acyl-carrier protein] reductase: fabG, K3721_10995, K3721_11250, K3721_16705.
8. 3-Hydroxypimeloyl-[acp] methyl ester <=> Enoylpimeloyl-[acp] methyl ester. 3-Hydroxypimeloyl-[acp] methyl ester <=> Enoylpimeloyl-[acp] methyl ester + H2O (R10121, EC 4.2.1.59). Catalysed by 3-hydroxyacyl-[acyl-carrier-protein] dehydratase: fabZ.
9. Enoylpimeloyl-[acp] methyl ester <=> Pimeloyl-[acyl-carrier protein] methyl ester. Enoylpimeloyl-[acp] methyl ester + NADPH + H+ <=> Pimeloyl-[acyl-carrier protein] methyl ester + NADP+ (R10122, EC 1.3.1.10). Catalysed by enoyl-[acyl-carrier protein] reductase I: K3721_02375, fabI.
10. Pimeloyl-[acyl-carrier protein] methyl ester <=> Pimeloyl-[acyl-carrier protein]. Pimeloyl-[acyl-carrier protein] methyl ester + H2O <=> Pimeloyl-[acyl-carrier protein] + Methanol (R09725, EC 3.1.1.85). Catalysed by pimeloyl-[acyl-carrier protein] methyl ester esterase: K3721_11775.

Reaction sequence 12
1. L-Leucine <=> 4-Methyl-2-oxopentanoate. L-Leucine + 2-Oxoglutarate <=> 4-Methyl-2-oxopentanoate + L-Glutamate (R01090, EC 2.6.1.42). Catalysed by branched-chain amino acid aminotransferase: K3721_03620, K3721_17545, K3721_18000.
2. 4-Methyl-2-oxopentanoate + Enzyme N6-(lipoyl)lysine => [Dihydrolipoyllysine-residue (2-methylpropanoyl)transferase] S-(3-methylbutanoyl)dihydrolipoyllysine. 4-Methyl-2-oxopentanoate + Thiamin diphosphate <=> 3-Methyl-1-hydroxybutyl-ThPP + CO2 (R07601, EC 1.2.4.4). Catalysed by 2-oxoisovalerate dehydrogenase E1 component subunit alpha: K3721_20480; 2-oxoisovalerate dehydrogenase E1 component subunit beta: K3721_20475; 2-oxoisovalerate dehydrogenase E1 component: K3721_17135, pdhA (K3721_21915). Then: 3-Methyl-1-hydroxybutyl-ThPP + Enzyme N6-(lipoyl)lysine <=> [Dihydrolipoyllysine-residue (2-methylpropanoyl)transferase] S-(3-methylbutanoyl)dihydrolipoyllysine + Thiamin diphosphate (R07602, EC 1.2.4.4). Catalysed by 2-oxoisovalerate dehydrogenase E1 component subunit alpha: K3721_20480; 2-oxoisovalerate dehydrogenase E1 component subunit beta: K3721_20475; 2-oxoisovalerate dehydrogenase E1 component: K3721_17135, pdhA.
3. [Dihydrolipoyllysine-residue (2-methylpropanoyl)transferase] S-(3-methylbutanoyl)dihydrolipoyllysine <=> 3-Methylbutanoyl-CoA + Enzyme N6-(dihydrolipoyl)lysine. 3-Methylbutanoyl-CoA + Enzyme N6-(dihydrolipoyl)lysine <=> CoA + [Dihydrolipoyllysine-residue (2-methylpropanoyl)transferase] S-(3-methylbutanoyl)dihydrolipoyllysine (R04097, EC 2.3.1.168). Catalysed by 2-oxoisovalerate dehydrogenase E2 component (dihydrolipoyl transacylase): K3721_20470.
4. Enzyme N6-(dihydrolipoyl)lysine <=> Enzyme N6-(lipoyl)lysine. Reaction R07618 (lpdA), as in step 6 of reaction sequence 4.
5. From the product of step 3: 3-Methylbutanoyl-CoA <=> 3-Methylcrotonyl-CoA. 3-Methylbutanoyl-CoA + FAD <=> 3-Methylcrotonyl-CoA + FADH2 (R04095, EC 1.3.8.4, 1.3.8.7). Catalysed by acyl-CoA dehydrogenase: K3721_05505, K3721_17940; isovaleryl-CoA dehydrogenase: K3721_11175.
6. 3-Methylcrotonyl-CoA <=> 3-Methylglutaconyl-CoA. ATP + 3-Methylcrotonyl-CoA + HCO3- <=> ADP + Orthophosphate + 3-Methylglutaconyl-CoA (R04138, EC 6.4.1.4). Catalysed by 3-methylcrotonyl-CoA carboxylase alpha subunit: K3721_11150; 3-methylcrotonyl-CoA carboxylase beta subunit: K3721_11155.
7. 3-Methylglutaconyl-CoA <=> (S)-3-Hydroxy-3-methylglutaryl-CoA. (S)-3-Hydroxy-3-methylglutaryl-CoA <=> 3-Methylglutaconyl-CoA + H2O (R02085, EC 4.2.1.18). Catalysed by methylglutaconyl-CoA hydratase: K3721_11140.
8. (S)-3-Hydroxy-3-methylglutaryl-CoA <=> Acetoacetate. (S)-3-Hydroxy-3-methylglutaryl-CoA <=> Acetyl-CoA + Acetoacetate (R01360, EC 4.1.3.4). Catalysed by hydroxymethylglutaryl-CoA lyase: K3721_11145.

Reaction sequence 13
1. D-Glyceraldehyde 3-phosphate + Pyruvate <=> 1-Deoxy-D-xylulose 5-phosphate. Pyruvate + D-Glyceraldehyde 3-phosphate <=> 1-Deoxy-D-xylulose 5-phosphate + CO2 (R05636, EC 2.2.1.7). Catalysed by 1-deoxy-D-xylulose-5-phosphate synthase: dxs (K3721_17970).
2. 1-Deoxy-D-xylulose 5-phosphate <=> 2-C-Methyl-D-erythritol 4-phosphate. 2-C-Methyl-D-erythritol 4-phosphate + NADP+ <=> 1-Deoxy-D-xylulose 5-phosphate + NADPH + H+ (R05688, EC 1.1.1.267). Catalysed by 1-deoxy-D-xylulose-5-phosphate reductoisomerase: dxr (K3721_09365).
3. 2-C-Methyl-D-erythritol 4-phosphate <=> 4-(Cytidine 5'-diphospho)-2-C-methyl-D-erythritol. 2-C-Methyl-D-erythritol 4-phosphate + CTP <=> 4-(Cytidine 5'-diphospho)-2-C-methyl-D-erythritol + Diphosphate (R05633, EC 2.7.7.60). Catalysed by 2-C-methyl-D-erythritol 4-phosphate cytidylyltransferase / 2-C-methyl-D-erythritol 2,4-cyclodiphosphate synthase: K3721_09100.
4. 4-(Cytidine 5'-diphospho)-2-C-methyl-D-erythritol <=> 2-Phospho-4-(cytidine 5'-diphospho)-2-C-methyl-D-erythritol. 4-(Cytidine 5'-diphospho)-2-C-methyl-D-erythritol + ATP <=> 2-Phospho-4-(cytidine 5'-diphospho)-2-C-methyl-D-erythritol + ADP (R05634, EC 2.7.1.148). Catalysed by 4-diphosphocytidyl-2-C-methyl-D-erythritol kinase: K3721_03245.
5. 2-Phospho-4-(cytidine 5'-diphospho)-2-C-methyl-D-erythritol <=> 2-C-Methyl-D-erythritol 2,4-cyclodiphosphate. 2-Phospho-4-(cytidine 5'-diphospho)-2-C-methyl-D-erythritol <=> 2-C-Methyl-D-erythritol 2,4-cyclodiphosphate + CMP (R05637, EC 4.6.1.12). Catalysed by 2-C-methyl-D-erythritol 4-phosphate cytidylyltransferase / 2-C-methyl-D-erythritol 2,4-cyclodiphosphate synthase: K3721_09100.
6. 2-C-Methyl-D-erythritol 2,4-cyclodiphosphate <=> 1-Hydroxy-2-methyl-2-butenyl 4-diphosphate. 2-C-Methyl-D-erythritol 2,4-cyclodiphosphate + 2 Reduced ferredoxin <=> 1-Hydroxy-2-methyl-2-butenyl 4-diphosphate + H2O + 2 Oxidized ferredoxin (R08689, EC 1.17.7.1). Catalysed by (E)-4-hydroxy-3-methylbut-2-enyl-diphosphate synthase: ispG (K3721_10535). Alternatively: 1-Hydroxy-2-methyl-2-butenyl 4-diphosphate + H2O + Oxidized flavodoxin <=> 2-C-Methyl-D-erythritol 2,4-cyclodiphosphate + Reduced flavodoxin (R10859, EC 1.17.7.3). Catalysed by (E)-4-hydroxy-3-methylbut-2-enyl-diphosphate synthase: ispG.
7. 1-Hydroxy-2-methyl-2-butenyl 4-diphosphate <=> Isopentenyl diphosphate. 1-Hydroxy-2-methyl-2-butenyl 4-diphosphate + 2 Reduced ferredoxin + 2 H+ <=> Isopentenyl diphosphate + 2 Oxidized ferredoxin + H2O (R05884, EC 1.17.7.4). Catalysed by 4-hydroxy-3-methylbut-2-en-1-yl diphosphate reductase: ispH (K3721_00870).
8. Isopentenyl diphosphate <=> Dimethylallyl diphosphate (R01123, EC 5.3.3.2). Catalysed by isopentenyl-diphosphate Delta-isomerase: idi (K3721_16720).

Reaction sequence 14
1. Oxaloacetate <=> Phosphoenolpyruvate. ATP + Oxaloacetate <=> ADP + Phosphoenolpyruvate + CO2 (R00341, EC 4.1.1.49). Catalysed by phosphoenolpyruvate carboxykinase (ATP): K3721_00985.
2. Phosphoenolpyruvate <=> 2-Phospho-D-glycerate. Reaction R00658 (eno), as in step 9 of reaction sequence 8.
3. 2-Phospho-D-glycerate <=> 3-Phospho-D-glycerate. Reaction R01518 (gpmI), as in step 8 of reaction sequence 8.
4. 3-Phospho-D-glycerate <=> 3-Phospho-D-glyceroyl phosphate. Reaction R01512 (K3721_07870), as in step 7 of reaction sequence 8.
5. 3-Phospho-D-glyceroyl phosphate <=> D-Glyceraldehyde 3-phosphate. Reaction R01061 (gap, K3721_13295), as in step 6 of reaction sequence 8.
6. D-Glyceraldehyde 3-phosphate <=> Glycerone phosphate. Reaction R01015 (tpiA), as in step 5 of reaction sequence 8.
7. Glycerone phosphate + D-Glyceraldehyde 3-phosphate <=> D-Fructose 1,6-bisphosphate. Reaction R01068 (K3721_05215), as in step 4 of reaction sequence 8.
8. D-Fructose 1,6-bisphosphate <=> D-Fructose 6-phosphate. D-Fructose 1,6-bisphosphate + H2O <=> D-Fructose 6-phosphate + Orthophosphate (R00762, EC 3.1.3.11). Catalysed by fructose-1,6-bisphosphatase II / sedoheptulose-1,7-bisphosphatase: glpX (K3721_12270).

Reaction sequence 15
1. GTP <=> Formamidopyrimidine nucleoside triphosphate. GTP + H2O <=> Formamidopyrimidine nucleoside triphosphate (R00428, EC 3.5.4.16). Catalysed by GTP cyclohydrolase IB: folE2 (K3721_05460).
2. Formamidopyrimidine nucleoside triphosphate <=> 2,5-Diaminopyrimidine nucleoside triphosphate. Formamidopyrimidine nucleoside triphosphate + H2O <=> 2,5-Diaminopyrimidine nucleoside triphosphate + Formate (R05046, EC 3.5.4.16). Catalysed by GTP cyclohydrolase IB: folE2.
3. 2,5-Diaminopyrimidine nucleoside triphosphate <=> 2,5-Diamino-6-(5'-triphosphoryl-3',4'-trihydroxy-2'-oxopentyl)-amino-4-oxopyrimidine (R05048, EC 3.5.4.16). Catalysed by GTP cyclohydrolase IB: folE2.
4. 2,5-Diamino-6-(5'-triphosphoryl-3',4'-trihydroxy-2'-oxopentyl)-amino-4-oxopyrimidine <=> 7,8-Dihydroneopterin 3'-triphosphate. 7,8-Dihydroneopterin 3'-triphosphate + H2O <=> 2,5-Diamino-6-(5'-triphosphoryl-3',4'-trihydroxy-2'-oxopentyl)-amino-4-oxopyrimidine (R04639, EC 3.5.4.16). Catalysed by GTP cyclohydrolase IB: folE2.
5. 7,8-Dihydroneopterin 3'-triphosphate <=> 6-Carboxy-5,6,7,8-tetrahydropterin. 7,8-Dihydroneopterin 3'-triphosphate + H2O <=> 6-Carboxy-5,6,7,8-tetrahydropterin + Acetaldehyde + Triphosphate (R09959, EC 4.1.2.50). Catalysed by 6-pyruvoyltetrahydropterin/6-carboxytetrahydropterin synthase: queD (K3721_06545).
6. 6-Carboxy-5,6,7,8-tetrahydropterin <=> 7-Carboxy-7-carbaguanine. 6-Carboxy-5,6,7,8-tetrahydropterin <=> 7-Carboxy-7-carbaguanine + Ammonia (R10002, EC 4.3.99.3). Catalysed by 7-carboxy-7-deazaguanine synthase: queE (K3721_06540).
7. 7-Carboxy-7-carbaguanine <=> 7-Cyano-7-carbaguanine. 2 ATP + Ammonia + 7-Carboxy-7-carbaguanine <=> 2 AMP + 2 Diphosphate + 7-Cyano-7-carbaguanine (R09978, EC 6.3.4.20). Catalysed by 7-cyano-7-deazaguanine synthase: queC (K3721_06550).
8. 7-Cyano-7-carbaguanine <=> 7-Aminomethyl-7-carbaguanine. 7-Aminomethyl-7-carbaguanine + 2 NADP+ <=> 7-Cyano-7-carbaguanine + 2 NADPH + 2 H+ (R07605, EC 1.7.1.13). Catalysed by 7-cyano-7-deazaguanine reductase: queF (K3721_06535).

Reaction sequence 16
1. Phosphoenolpyruvate + D-Erythrose 4-phosphate <=> 2-Dehydro-3-deoxy-D-arabino-heptonate 7-phosphate. Phosphoenolpyruvate + D-Erythrose 4-phosphate + H2O <=> 2-Dehydro-3-deoxy-D-arabino-heptonate 7-phosphate + Orthophosphate (R01826, EC 2.5.1.54). Catalysed by 3-deoxy-7-phosphoheptulonate synthase: K3721_01270, K3721_08630.
2. 2-Dehydro-3-deoxy-D-arabino-heptonate 7-phosphate <=> 3-Dehydroquinate. 2-Dehydro-3-deoxy-D-arabino-heptonate 7-phosphate <=> 3-Dehydroquinate + Orthophosphate (R03083, EC 4.2.3.4). Catalysed by 3-dehydroquinate synthase: aroB (K3721_09440).
3. 3-Dehydroquinate <=> 3-Dehydroshikimate. 3-Dehydroquinate <=> 3-Dehydroshikimate + H2O (R03084, EC 4.2.1.10). Catalysed by 3-dehydroquinate dehydratase II: aroQ (K3721_08280).
4. 3-Dehydroshikimate <=> Shikimate. Shikimate + NADP+ <=> 3-Dehydroshikimate + NADPH + H+ (R02413, EC 1.1.1.25). Catalysed by shikimate dehydrogenase: K3721_17645.
5. Shikimate <=> Shikimate 3-phosphate. ATP + Shikimate <=> ADP + Shikimate 3-phosphate (R02412, EC 2.7.1.71). Catalysed by shikimate kinase: K3721_09445.
6. Shikimate 3-phosphate <=> 5-O-(1-Carboxyvinyl)-3-phosphoshikimate. Phosphoenolpyruvate + Shikimate 3-phosphate <=> Orthophosphate + 5-O-(1-Carboxyvinyl)-3-phosphoshikimate (R03460, EC 2.5.1.19). Catalysed by 3-phosphoshikimate 1-carboxyvinyltransferase: aroA (K3721_15375).
7. 5-O-(1-Carboxyvinyl)-3-phosphoshikimate <=> Chorismate. 5-O-(1-Carboxyvinyl)-3-phosphoshikimate <=> Chorismate + Orthophosphate (R01714, EC 4.2.3.5). Catalysed by chorismate synthase: aroC (K3721_18055).

Reaction sequence 17
1. D-Fructose 6-phosphate <=> D-Glucosamine 6-phosphate. L-Glutamine + D-Fructose 6-phosphate <=> L-Glutamate + D-Glucosamine 6-phosphate (R00768, EC 2.6.1.16). Catalysed by glutamine---fructose-6-phosphate transaminase (isomerizing): glmS (K3721_11205).
2. D-Glucosamine 6-phosphate <=> alpha-D-Glucosamine 1-phosphate. alpha-D-Glucosamine 1-phosphate <=> D-Glucosamine 6-phosphate (R02060, EC 5.4.2.10). Catalysed by phosphoglucosamine mutase: glmM (K3721_12750).
3. alpha-D-Glucosamine 1-phosphate <=> N-Acetyl-alpha-D-glucosamine 1-phosphate. Acetyl-CoA + alpha-D-Glucosamine 1-phosphate <=> CoA + N-Acetyl-alpha-D-glucosamine 1-phosphate (R05332, EC 2.3.1.157). Catalysed by bifunctional UDP-N-acetylglucosamine pyrophosphorylase / glucosamine-1-phosphate N-acetyltransferase: glmU (K3721_11200).
4. N-Acetyl-alpha-D-glucosamine 1-phosphate <=> UDP-N-acetyl-alpha-D-glucosamine. UTP + N-Acetyl-alpha-D-glucosamine 1-phosphate <=> Diphosphate + UDP-N-acetyl-alpha-D-glucosamine (R00416, EC 2.7.7.23). Catalysed by bifunctional UDP-N-acetylglucosamine pyrophosphorylase / glucosamine-1-phosphate N-acetyltransferase: glmU.
5. UDP-N-acetyl-alpha-D-glucosamine <=> UDP-N-acetyl-3-(1-carboxyvinyl)-D-glucosamine. Phosphoenolpyruvate + UDP-N-acetyl-alpha-D-glucosamine <=> UDP-N-acetyl-3-(1-carboxyvinyl)-D-glucosamine + Orthophosphate (R00660, EC 2.5.1.7). Catalysed by UDP-N-acetylglucosamine 1-carboxyvinyltransferase: murA (K3721_16110).
6. UDP-N-acetyl-3-(1-carboxyvinyl)-D-glucosamine <=> UDP-N-acetylmuramate. UDP-N-acetylmuramate + NAD+ <=> UDP-N-acetyl-3-(1-carboxyvinyl)-D-glucosamine + NADH + H+ (R03191, EC 1.3.1.98). Catalysed by UDP-N-acetylmuramate dehydrogenase: murB (K3721_11495). Alternatively: UDP-N-acetylmuramate + NADP+ <=> UDP-N-acetyl-3-(1-carboxyvinyl)-D-glucosamine + NADPH + H+ (R03192, EC 1.3.1.98). Catalysed by UDP-N-acetylmuramate dehydrogenase: murB.

Reaction sequence 18
1. Chorismate <=> Anthranilate. Chorismate + Ammonia <=> Anthranilate + Pyruvate + H2O (R00985, EC 4.1.3.27). Catalysed by anthranilate synthase component I: trpE (K3721_08220); anthranilate synthase component II: K3721_08210. Alternatively: Chorismate + L-Glutamine <=> Anthranilate + Pyruvate + L-Glutamate (R00986, EC 4.1.3.27). Catalysed by anthranilate synthase component I: trpE; anthranilate synthase component II: K3721_08210.
2. Anthranilate <=> N-(5-Phospho-D-ribosyl)anthranilate. N-(5-Phospho-D-ribosyl)anthranilate + Diphosphate <=> Anthranilate + 5-Phospho-alpha-D-ribose 1-diphosphate (R01073, EC 2.4.2.18). Catalysed by anthranilate phosphoribosyltransferase: trpD (K3721_08205).
3. N-(5-Phospho-D-ribosyl)anthranilate <=> 1-(2-Carboxyphenylamino)-1-deoxy-D-ribulose 5-phosphate (R03509, EC 5.3.1.24). Catalysed by phosphoribosylanthranilate isomerase: K3721_15610.
4. 1-(2-Carboxyphenylamino)-1-deoxy-D-ribulose 5-phosphate <=> Indoleglycerol phosphate. 1-(2-Carboxyphenylamino)-1-deoxy-D-ribulose 5-phosphate <=> Indoleglycerol phosphate + CO2 + H2O (R03508, EC 4.1.1.48). Catalysed by indole-3-glycerol phosphate synthase: trpC (K3721_08195).
5. Indoleglycerol phosphate <=> L-Tryptophan. L-Serine + Indoleglycerol phosphate <=> L-Tryptophan + D-Glyceraldehyde 3-phosphate + H2O (R02722, EC 4.2.1.20). Catalysed by tryptophan synthase alpha chain: trpA (K3721_15580); tryptophan synthase beta chain: trpB (K3721_15605).

Reaction sequence 19
1. L-Glutamate <=> N-Acetyl-L-glutamate. Acetyl-CoA + L-Glutamate <=> CoA + N-Acetyl-L-glutamate (R00259, EC 2.3.1.1). Catalysed by glutamate N-acetyltransferase / amino-acid N-acetyltransferase: argJ (K3721_17365).
2. N-Acetyl-L-glutamate <=> N-Acetyl-L-glutamate 5-phosphate. ATP + N-Acetyl-L-glutamate <=> ADP + N-Acetyl-L-glutamate 5-phosphate (R02649, EC 2.7.2.8). Catalysed by acetylglutamate kinase: argB (K3721_01345).
3. N-Acetyl-L-glutamate 5-phosphate <=> N-Acetyl-L-glutamate 5-semialdehyde. N-Acetyl-L-glutamate 5-semialdehyde + Orthophosphate + NADP+ <=> N-Acetyl-L-glutamate 5-phosphate + NADPH + H+ (R03443, EC 1.2.1.38). Catalysed by N-acetyl-gamma-glutamyl-phosphate reductase: argC (K3721_08125).
4. N-Acetyl-L-glutamate 5-semialdehyde <=> N-Acetylornithine. N-Acetylornithine + 2-Oxoglutarate <=> N-Acetyl-L-glutamate 5-semialdehyde + L-Glutamate (R02283, EC 2.6.1.11). Catalysed by acetylornithine/N-succinyldiaminopimelate aminotransferase: K3721_05025.
5. N-Acetylornithine <=> L-Ornithine. N-Acetylornithine + H2O <=> Acetate + L-Ornithine (R00669, EC 3.5.1.16). Catalysed by acetylornithine deacetylase: argE (K3721_11245), argE (K3721_20250). Alternatively: N-Acetylornithine + L-Glutamate <=> L-Ornithine + N-Acetyl-L-glutamate (R02282, EC 2.3.1.35). Catalysed by glutamate N-acetyltransferase / amino-acid N-acetyltransferase: argJ.

Reaction sequence 20
1. Uracil <=> 5,6-Dihydrouracil. 5,6-Dihydrouracil + NAD+ <=> Uracil + NADH + H+ (R00977, EC 1.3.1.1). Catalysed by dihydropyrimidine dehydrogenase (NAD+) subunit PreT: K3721_07130; dihydropyrimidine dehydrogenase (NAD+) subunit PreA: preA (K3721_07135).
2. 5,6-Dihydrouracil <=> 3-Ureidopropionate. 5,6-Dihydrouracil + H2O <=> 3-Ureidopropionate (R02269, EC 3.5.2.2). Catalysed by dihydropyrimidinase: hydA (K3721_07150), hydA (K3721_20550).
3. 3-Ureidopropionate <=> beta-Alanine. 3-Ureidopropionate + H2O <=> beta-Alanine + CO2 + Ammonia (R00905, EC 3.5.1.6). Catalysed by beta-ureidopropionase / N-carbamoyl-L-amino-acid hydrolase: K3721_00190, K3721_07145, K3721_20545.
4. New starting compound: Thymine <=> (R)-5,6-Dihydrothymine. (R)-5,6-Dihydrothymine + NAD+ <=> Thymine + NADH + H+ (R11026, EC 1.3.1.1). Catalysed by dihydropyrimidine dehydrogenase (NAD+) subunit PreT: K3721_07130; dihydropyrimidine dehydrogenase (NAD+) subunit PreA: preA.
5. (R)-5,6-Dihydrothymine <=> (R)-3-Ureidoisobutyrate. (R)-5,6-Dihydrothymine + H2O <=> (R)-3-Ureidoisobutyrate (R03055, EC 3.5.2.2). Catalysed by dihydropyrimidinase: hydA.
6. (R)-3-Ureidoisobutyrate <=> (R)-3-Amino-2-methylpropanoate. (R)-3-Ureidoisobutyrate + H2O <=> (R)-3-Amino-2-methylpropanoate + CO2 + Ammonia (R04666, EC 3.5.1.6). Catalysed by beta-ureidopropionase / N-carbamoyl-L-amino-acid hydrolase: K3721_00190, K3721_07145, K3721_20545.

Reaction sequence 21
1. L-Aspartate <=> Iminoaspartate. L-Aspartate + Oxygen <=> Iminoaspartate + Hydrogen peroxide (R00481, EC 1.4.3.16). Catalysed by L-aspartate oxidase: K3721_02140. Alternatively: L-Aspartate + NAD+ <=> Iminoaspartate + NADH + H+ (R07410, EC 1.4.1.29). Catalysed by iminosuccinate reductase: K3721_21095.
2. Iminoaspartate <=> Quinolinate. Quinolinate + 2 H2O + Orthophosphate <=> Iminoaspartate + Glycerone phosphate (R04292, EC 2.5.1.72). Catalysed by quinolinate synthase: nadA (K3721_02145).
3. Quinolinate <=> Nicotinate D-ribonucleotide. Nicotinate D-ribonucleotide + Diphosphate + CO2 <=> Quinolinate + 5-Phospho-alpha-D-ribose 1-diphosphate (R03348, EC 2.4.2.19). Catalysed by nicotinate-nucleotide pyrophosphorylase (carboxylating): nadC (K3721_02135).
4. Nicotinate D-ribonucleotide <=> Deamino-NAD+. ATP + Nicotinate D-ribonucleotide <=> Diphosphate + Deamino-NAD+ (R03005, EC 2.7.7.18). Catalysed by nicotinate-nucleotide adenylyltransferase: K3721_14815.
5. Deamino-NAD+ <=> NAD+. ATP + Deamino-NAD+ + Ammonia <=> AMP + Diphosphate + NAD+ (R00189, EC 6.3.1.5). Catalysed by NAD+ synthase: K3721_14990.

Reaction sequence 22
1. Nitrate <=> Nitrite. Nitrite + Acceptor + H2O <=> Nitrate + Reduced acceptor (R00798, EC 1.7.99.-). Catalysed by assimilatory nitrate reductase catalytic subunit: K3721_20090; nitrate reductase (cytochrome): napA (K3721_16810); nitrate reductase (cytochrome), electron transfer subunit: K3721_16805.
* Alternative to step 1: Nitrate <=> Nitrite. 2 Ferrocytochrome + Nitrate <=> 2 Ferricytochrome + Nitrite + H2O (R03071, EC 1.9.6.1). Catalysed by nitrate reductase (cytochrome): napA.
2. Nitrite <=> Nitric oxide. Nitric oxide + H2O + Ferricytochrome c <=> Nitrite + Ferrocytochrome c + H+ (R00783, EC 1.7.2.1). Catalysed by nitrite reductase (NO-forming): nirK (K3721_18195). Alternatively: Nitric oxide + H2O + Oxidized azurin <=> Nitrite + Reduced azurin + H+ (R00785, EC 1.7.2.1). Catalysed by nitrite reductase (NO-forming): nirK.
3. Nitric oxide <=> Nitrous oxide. 2 Nitric oxide + 2 Ferrocytochrome c + 2 H+ <=> Nitrous oxide + 2 Ferricytochrome c + H2O (R00294, EC 1.7.2.5). Catalysed by nitric oxide reductase subunit C: K3721_13500; nitric oxide reductase subunit B: K3721_13495.
4. Nitrous oxide <=> Nitrogen. Nitrogen + 2 Ferricytochrome c + H2O <=> Nitrous oxide + 2 Ferrocytochrome c + 2 H+ (R02804, EC 1.7.2.4). Catalysed by nitrous-oxide reductase: nosZ (K3721_13860).

Reaction sequence 23 (genes listed for only part of it)
1. AMP <=> IMP. Reaction R00181. No gene is listed for this step.
2. IMP <=> Inosine. IMP + H2O <=> Inosine + Orthophosphate (R01126, EC 3.1.3.5). Catalysed by 5'/3'-nucleotidase: surE (K3721_10910); 5'-nucleotidase / UDP-sugar diphosphatase: K3721_06755.
3. From the substrate of step 1: AMP <=> Adenosine. AMP + H2O <=> Adenosine + Orthophosphate (R00183, EC 3.1.3.5). Catalysed by 5'/3'-nucleotidase: surE; 5'-nucleotidase / UDP-sugar diphosphatase: K3721_06755.
4. Adenosine <=> Inosine. Adenosine + H2O <=> Inosine + Ammonia (R01560, EC 3.5.4.4). Catalysed by purine-nucleoside/S-methyl-5'-thioadenosine phosphorylase / adenosine deaminase: pgeF (K3721_04760).
5. Inosine <=> Hypoxanthine. Inosine + Orthophosphate <=> Hypoxanthine + alpha-D-Ribose 1-phosphate (R01863, EC 2.4.2.1). Catalysed by purine-nucleoside phosphorylase: deoD (K3721_03510); purine-nucleoside/S-methyl-5'-thioadenosine phosphorylase / adenosine deaminase: pgeF.
6. Hypoxanthine <=> Xanthine. Hypoxanthine + NAD+ + H2O <=> Xanthine + NADH + H+ (R01768, EC 1.17.1.4). Catalysed by xanthine dehydrogenase small subunit: xdhA (K3721_04055), xdhA (K3721_21050); xanthine dehydrogenase large subunit: xdhB (K3721_04050), xdhB (K3721_21045).
7. Xanthine <=> Urate. Xanthine + NAD+ + H2O <=> Urate + NADH + H+ (R02103, EC 1.17.1.4). Catalysed by xanthine dehydrogenase small subunit: xdhA; xanthine dehydrogenase large subunit: xdhB.

Reaction sequence 24
1. IMP <=> Xanthosine 5'-phosphate. IMP + NAD+ + H2O <=> Xanthosine 5'-phosphate + NADH + H+ (R01130, EC 1.1.1.205). Catalysed by IMP dehydrogenase: guaB (K3721_08845).
2. Xanthosine 5'-phosphate <=> GMP. ATP + Xanthosine 5'-phosphate + Ammonia <=> AMP + Diphosphate + GMP (R01230, EC 6.3.5.2). Catalysed by GMP synthase (glutamine-hydrolysing): guaA (K3721_09170). Alternatively: ATP + Xanthosine 5'-phosphate + L-Glutamine + H2O <=> AMP + Diphosphate + GMP + L-Glutamate (R01231, EC 6.3.5.2). Catalysed by GMP synthase (glutamine-hydrolysing): guaA.
3. GMP <=> GDP. ATP + GMP <=> ADP + GDP (R00332, EC 2.7.4.8). Catalysed by guanylate kinase: gmk (K3721_08615).
4. GDP <=> GTP. ATP + GDP <=> ADP + GTP (R00330, EC 2.7.4.6). Catalysed by nucleoside-diphosphate kinase: ndk (K3721_09955).

Reaction sequence 25
1. UMP <=> UDP. ATP + UMP <=> ADP + UDP (R00158, EC 2.7.4.22). Catalysed by uridylate kinase: pyrH (K3721_09385).
2. UDP <=> UTP. ATP + UDP <=> ADP + UTP (R00156, EC 2.7.4.6). Catalysed by nucleoside-diphosphate kinase: ndk.
3. UTP <=> CTP. ATP + UTP + Ammonia <=> ADP + Orthophosphate + CTP (R00571, EC 6.3.4.2). Catalysed by CTP synthase: K3721_05240. Alternatively: ATP + UTP + L-Glutamine + H2O <=> ADP + Orthophosphate + CTP + L-Glutamate (R00573, EC 6.3.4.2). Catalysed by CTP synthase: K3721_05240.
4. CTP <=> CDP. ATP + CDP <=> ADP + CTP (R00570, EC 2.7.4.6). Catalysed by nucleoside-diphosphate kinase: ndk.

Reaction sequence 26
1. L-Aspartate <=> 4-Phospho-L-aspartate. Reaction R00480 (K3721_04220, K3721_05475), as in step 1 of reaction sequence 9.
2. 4-Phospho-L-aspartate <=> L-Aspartate 4-semialdehyde. Reaction R02291 (K3721_16400), as in step 2 of reaction sequence 9.
3. L-Aspartate 4-semialdehyde <=> L-2,4-Diaminobutanoate. L-Glutamate + L-Aspartate 4-semialdehyde <=> 2-Oxoglutarate + L-2,4-Diaminobutanoate (R06977, EC 2.6.1.76). Catalysed by diaminobutyrate-2-oxoglutarate transaminase: ectB (K3721_04210); L-2,4-diaminobutyrate transaminase: K3721_19465.
4. L-2,4-Diaminobutanoate <=> N(gamma)-Acetyldiaminobutyrate. L-2,4-Diaminobutanoate + Acetyl-CoA <=> N(gamma)-Acetyldiaminobutyrate + CoA (R06978, EC 2.3.1.178). Catalysed by L-2,4-diaminobutyric acid acetyltransferase: ectA (K3721_04205).

This pathway is Metabolic pathways - Leisingera caerulea.
KEGG pathway lcae01100
